One subsystem of Faecimonas_gallistercoris_corn_gapFilled_adapted (ParkinsonLab/Chicken_microbiome), a genome-scale metabolic model of an organism or community that the file does not name: 5 reactions and 1 gene.

1. alpha-D-Glucose 1-phosphate 1,6-phosphomutase, EC 5.4.2.2, 2.7.5.1
   Glucose-1-phosphate <-> D-glucose-6-phosphate  (cytosol)
   Genes: k141_339_4904_6241
   KEGG R08639; MetaNetX MNXR102548

2. D-Ribose 1,5-phosphomutase, EC 5.4.2.2, 2.7.5.1
   Ribose 1-phosphate <-> ribose-5-phosphate  (cytosol)
   Genes: k141_339_4904_6241
   MetaNetX MNXR106810

3. alpha-D-Hexose 1-phosphate 1,6-phosphomutase, EC 5.4.2.2, 2.7.5.1
   alpha-D-Hexose 1-phosphate <-> alpha-D-Hexose 6-phosphate  (cytosol)
   Genes: k141_339_4904_6241
   KEGG R03319; MetaNetX MNXR108091

4. alpha-D-glucose 1,6-phosphomutase, EC 5.4.2.2, 2.7.5.1
   Glucose-1-phosphate <-> beta-D-Glucose 6-phosphate  (cytosol)
   Genes: k141_339_4904_6241

5. D-Ribose 1,5-phosphomutase, EC 5.4.2.2, 2.7.5.1
   Ribose 1-phosphate <-> alpha-D-Ribose 5-phosphate  (cytosol)
   Genes: k141_339_4904_6241

Subsystem: CDP-6-deoxy-D-gulose biosynthesis